thymine degradation in an organism or community that the file does not name
Subsystem of GCA_025147485.1 (dienerlab/2026_strain_course), a genome-scale metabolic model of an organism or community that the file does not name. It holds 8 reactions and 3 genes.

reaction | equation | compartment | EC | gene rule | PMID
rxn00654_c0: N-Carbamoyl-beta-alanine amidohydrolase | 2 H+ + H2O + 3-Ureidopropanoate => CO2 + NH3 + beta-Alanine | cytosol | 3.5.1.6 | CP102263_1_2200 or CP102263_1_2997 | -
rxn00720_c0: 5,6-Dihydrouracil:NADP+ oxidoreductase | NADP + Hydrouracil <=> H+ + NADPH + Uracil | cytosol | 1.3.1.2 | CP102263_1_3093 | -
rxn01028_c0: 5,6-Dihydrothymine:NADP+ oxidoreductase | NADP + Dihydrothymine <=> H+ + NADPH + Thymine | cytosol | 1.3.1.2 | CP102263_1_3093 | -
rxn03188_c0: 3-Ureidoisobutyrate amidohydrolase | 2 H+ + H2O + 3-Ureidoisobutyrate => CO2 + NH3 + 3-Aminoisobutanoate | cytosol | 3.5.1.6 | CP102263_1_2200 or CP102263_1_2997 | -
rxn11754_c0: 5,6-dihydro-5-fluorouracil:NADP+ 5-oxidoreductase | H+ + NADPH + 5-FU <=> NADP + 5-Fluorodihydrouracil | cytosol | 1.3.1.2 | CP102263_1_3093 | -
rxn11756_c0: alpha-fluoro-beta-ureidopropionic acid amidohydrolase | 2 H+ + H2O + 2-Fluoro-3-ureidopropionic acid => CO2 + NH3 + alpha-Fluoro-beta-alanine | cytosol | 3.5.1.6 | CP102263_1_2200 or CP102263_1_2997 | -
rxn15489_c0: 3-Ureidoisobutyrate amidohydrolase | 2 H+ + H2O + 3-Ureidoisobutyrate => CO2 + NH3 + D-3-Amino-isobutanoate | cytosol | 3.5.1.6 | CP102263_1_2200 or CP102263_1_2997 | -
rxn15490_c0: 3-Ureidoisobutyrate amidohydrolase | 2 H+ + H2O + 3-Ureidoisobutyrate => CO2 + NH3 + L-3-Amino-isobutyrate | cytosol | 3.5.1.6 | CP102263_1_2200 or CP102263_1_2997 | -

Genes: CP102263_1_2200, CP102263_1_2997, CP102263_1_3093